4,5-dichlorocatechol degradation in an organism or community that the file does not name
Subsystem of Onthocola_B_stercoravium_corn_gapFilled_adapted (ParkinsonLab/Chicken_microbiome), a genome-scale metabolic model of an organism or community that the file does not name. It holds 3 reactions and 1 gene.

reaction | equation | compartment | EC | gene rule | PMID
3-oxoadipate:NAD+ oxidoreductase | H+ + NADH + Maleylacetate → NAD + 3-Oxoadipate | cytosol | 1.3.1.32 | k141_208_279_1709 | -
3-oxoadipate:NADP+ oxidoreductase | H+ + NADPH + Maleylacetate → NADP + 3-Oxoadipate | cytosol | 1.3.1.32 | k141_208_279_1709 | -
maleylacetate reductase | H+ + NADH + 5-Methylmaleylacetate → NAD + 2-Methyl-3-oxoadipate | cytosol | 1.3.1.32 | k141_208_279_1709 | -